Galactose metabolism in Leifsonia xyli subsp. xyli str. CTCB07
Subsystem of Leifsonia xyli subsp. xyli str. CTCB07 (ModelSEED/ProjectNotebooks), a genome-scale metabolic model of Leifsonia xyli subsp. xyli str. CTCB07. It holds 3 reactions and 5 genes.
The model file names no subsystems; reactions are grouped by the subsystem or pathway that their identifiers have in BiGG, VMH, KEGG or MetaCyc, so a group may be only a fragment of its pathway.

1. ATP:D-tagatose-6-phosphate 1-phosphotransferase (rxn02314), EC 2.7.1.11, 2.7.1.144, 2.7.1.56
   D-Tagatose 6-phosphate + ATP ⇌ D-Tagatose 1,6-biphosphate + ADP  (cytosol)
   Genes: peg_78 or peg_148

2. D-Tagatose 1,6-bisphosphate triosephosphate lyase (rxn00787), EC 4.1.2.40
   D-Tagatose 1,6-biphosphate ⇌ Glyceraldehyde3-phosphate + Glycerone-phosphate  (cytosol)
   Genes: peg_904

3. UDPglucose 4-epimerase (rxn00214), EC 5.1.3.2
   UDP-glucose ⇌ UDP-galactose  (cytosol)
   Genes: peg_1506 or peg_1526

Genes: peg_904, peg_78, peg_148, peg_1506, peg_1526